Model Exported from COBRA Toolbox (egreen18/LrGG_GEM): Alternate Carbon Metabolism
Organism: an organism or community that the file does not name
88 reactions and 83 genes.
The model file names no subsystems; reactions are grouped by the subsystem or pathway that their identifiers have in BiGG, VMH, KEGG or MetaCyc, so a group may be only a fragment of its pathway.

1. S-Propane-1,2-diol facilitated transport
   (S)-Propane-1,2-diol [extracellular space] ⇌ (S)-Propane-1,2-diol [cytosol]

2. 2hh24dd hydratase
   H2O + 2-Hydroxyhepta-2-4-dienedioate → 2,4-Dihydroxyhept-2-enedioate  (cytosol)

3. 2,4-dihydroxyhept-2-ene-1,7-dioic acid aldolase, EC 4.1.2.52
   2,4-Dihydroxyhept-2-enedioate → Pyruvate + Succinic semialdehyde  (cytosol)

4. 2-dehydro-3-deoxy-6-phosphogalactonate aldolase, EC 4.1.2.55
   2-Dehydro-3-deoxy-D-galactonate 6-phosphate ⇌ Pyruvate + Glyceraldehyde 3-phosphate  (cytosol)
   Genes: COBRAProtein205 [lcl_NC_013198_1_prot_WP_005686535_1_2596]

5. Tagatose-bisphosphate aldolase, EC 4.1.2.40
   D-Tagatose 1,6-biphosphate ⇌ Dihydroxyacetone phosphate + Glyceraldehyde 3-phosphate  (cytosol)
   Genes: COBRAProtein166 [lcl_NC_013198_1_prot_WP_005688039_1_198] or COBRAProtein522 [lcl_NC_013198_1_prot_WP_005714906_1_407] or COBRAProtein633 [lcl_NC_013198_1_prot_WP_014569247_1_648]

6. L-fuculose 1-phosphate aldolase, EC 4.1.2.17
   L-Fuculose 1-phosphate ⇌ L-Lactaldehyde + Dihydroxyacetone phosphate  (cytosol)

7. Glycerol-3-phosphate dehydrogenase (NADP), EC 1.1.1.94
   NADP+ + Glycerol 3-phosphate ⇌ H+ + NADPH + Dihydroxyacetone phosphate  (cytosol)
   Genes: COBRAProtein287 [lcl_NC_013198_1_prot_WP_014569366_1_877]

8. Rhamnulose-1-phosphate aldolase, EC 4.1.2.19
   L-Rhamnulose 1-phosphate ⇌ L-Lactaldehyde + Dihydroxyacetone phosphate  (cytosol)
   Genes: COBRAProtein588 [lcl_NC_013198_1_prot_WP_014569828_1_1940]

9. Lactaldehyde dehydrogenase, EC 1.2.1.22
   H2O + NAD+ + L-Lactaldehyde → 2 H+ + NADH + L-Lactate  (cytosol)

10. 5-dehydro-D-gluconate reductase, EC 1.1.1.69
   H+ + NADPH + 5-Dehydro-D-gluconate ⇌ NADP+ + D-Gluconate  (cytosol)
   Genes: COBRAProtein19 [lcl_NC_013198_1_prot_WP_014569164_1_549]

11. Gluconokinase, EC 2.7.1.12
   ATP + D-Gluconate → ADP + H+ + 6-Phospho-D-gluconate  (cytosol)
   Genes: COBRAProtein359 [lcl_NC_013198_1_prot_WP_014568996_1_280]

12. Arabinose-5-phosphate isomerase, EC 5.3.1.13
   D-Ribulose 5-phosphate ⇌ D-Arabinose 5-phosphate  (cytosol)
   Genes: COBRAProtein22 [lcl_NC_013198_1_prot_WP_005688253_1_2631]

13. Arbutin 6-phosphate glucohydrolase, EC 3.2.1.86
   H2O + Arbutin 6-phosphate → D-Glucose 6-phosphate + Hydroquinone  (cytosol)
   Genes: COBRAProtein24 [lcl_NC_013198_1_prot_2136] or COBRAProtein25 [lcl_NC_013198_1_prot_WP_005687414_1_166]

14. Phosphoglucomutase, EC 5.4.2.5
   D-Glucose 1-phosphate ⇌ D-Glucose 6-phosphate  (cytosol)
   Genes: COBRAProtein524 [lcl_NC_013198_1_prot_WP_014569394_1_939] or COBRAProtein536 [lcl_NC_013198_1_prot_WP_014569577_1_1226]

15. N-acetylmuramate 6-phosphate hydrolase, EC 4.2.1.126
   H2O + N-acetylmuramate 6-phosphate → N-Acetyl-D-glucosamine 6-phosphate + D-Lactate  (cytosol)
   Genes: COBRAProtein40 [lcl_NC_013198_1_prot_WP_005687044_1_128]

16. N-acetylglucosamine-6-phosphate deacetylase, EC 3.5.1.25
   H2O + N-Acetyl-D-glucosamine 6-phosphate → Acetate + D-Glucosamine 6-phosphate  (cytosol)
   Genes: COBRAProtein60 [lcl_NC_013198_1_prot_WP_005685381_1_1823]

17. Glucosamine-6-phosphate deaminase, EC 3.5.99.6
   H2O + D-Glucosamine 6-phosphate → Ammonium + D-Fructose 6-phosphate  (cytosol)
   Genes: COBRAProtein290 [lcl_NC_013198_1_prot_WP_014570238_1_2837]

18. D-fructose 6-phosphate phosphatase
   H2O + D-Fructose 6-phosphate → Phosphate + D-Fructose  (cytosol)
   Genes: COBRAProtein241 [lcl_NC_013198_1_prot_WP_014568892_1_38] or COBRAProtein242 [lcl_NC_013198_1_prot_WP_014570239_1_2838]

19. Hexokinase (D-fructose:ATP), EC 2.7.1.4
   ATP + D-Fructose → ADP + H+ + D-Fructose 6-phosphate  (cytosol)
   Genes: COBRAProtein374 [lcl_NC_013198_1_prot_WP_014569066_1_400]

20. Mannitol-1-phosphate 5-dehydrogenase, EC 1.1.1.17
   NAD+ + D-Mannitol 1-phosphate ⇌ H+ + NADH + D-Fructose 6-phosphate  (cytosol)
   Genes: COBRAProtein426 [lcl_NC_013198_1_prot_WP_005685733_1_2833]

21. Mannose-6-phosphate isomerase, EC 5.3.1.8
   D-Mannose 6-phosphate ⇌ D-Fructose 6-phosphate  (cytosol)
   Genes: COBRAProtein429 [lcl_NC_013198_1_prot_WP_005687620_1_327]

22. N-acetylmannosamine 6-phosphate epimerase, EC 5.1.3.9
   N-Acetyl-D-mannosamine 6-phosphate ⇌ N-Acetyl-D-glucosamine 6-phosphate  (cytosol)

23. Alcohol dehydrogenase (glycerol), EC 1.1.1.72
   H+ + NADH + D-Glyceraldehyde ⇌ NAD+ + Glycerol  (cytosol)
   Genes: COBRAProtein27 [lcl_NC_013198_1_prot_WP_014569919_1_2076]

24. Glycerol dehydrogenase, EC 1.1.1.6
   NAD+ + Glycerol → H+ + NADH + Dihydroxyacetone  (cytosol)
   Genes: COBRAProtein344 [lcl_NC_013198_1_prot_WP_005685712_1_2851]

25. Dihydroxyacetone phosphotransferase, EC 2.7.1.121
   Phosphoenolpyruvate + Dihydroxyacetone → Pyruvate + Dihydroxyacetone phosphate  (cytosol)
   Genes: COBRAProtein209 [lcl_NC_013198_1_prot_WP_014569130_1_495] and COBRAProtein208 [lcl_NC_013198_1_prot_WP_014569131_1_496]

26. Glycerol kinase, EC 2.7.1.30
   ATP + Glycerol → ADP + H+ + Glycerol 3-phosphate  (cytosol)
   Genes: COBRAProtein347 [lcl_NC_013198_1_prot_WP_005684152_1_627] or COBRAProtein348 [lcl_NC_013198_1_prot_WP_014570154_1_2577]

27. Glycerol-3-phosphatase, EC 3.1.3.21
   H2O + Glycerol 3-phosphate → Phosphate + Glycerol  (cytosol)
   Genes: COBRAProtein241 [lcl_NC_013198_1_prot_WP_014568892_1_38] or COBRAProtein242 [lcl_NC_013198_1_prot_WP_014570239_1_2838]

28. N-acetyl-D-mannosamine kinase, EC 2.7.1.60
   ATP + N-Acetyl-D-mannosamine → ADP + H+ + N-Acetyl-D-mannosamine 6-phosphate  (cytosol)
   Genes: COBRAProtein85 [lcl_NC_013198_1_prot_WP_005684508_1_875]

29. L-fucose isomerase, EC 5.3.1.3
   D Arabinose ⇌ D-Ribulose  (cytosol)
   Genes: COBRAProtein92 [lcl_NC_013198_1_prot_WP_005717692_1_2613] or COBRAProtein93 [lcl_NC_013198_1_prot_WP_015765033_1_2178]

30. L-ascorbate 6-phosphate lactonase, EC 3.1.1.-
   H2O + L-ascorbate-6-phosphate → H+ + 3-keto-L-gulonate-6-phosphate  (cytosol)
   Genes: COBRAProtein111 [lcl_NC_013198_1_prot_WP_014570172_1_2660]

31. 3-keto-L-gulonate 6-phosphate decarboxylase, EC 4.1.1.85
   H+ + 3-keto-L-gulonate-6-phosphate → CO2 + L-Xylulose 5-phosphate  (cytosol)
   Genes: COBRAProtein414 [lcl_NC_013198_1_prot_WP_005687764_1_2655]

32. L-xylulose 5-phosphate 3-epimerase, EC 5.1.3.22
   L-Xylulose 5-phosphate → L-Ribulose 5-phosphate  (cytosol)
   Genes: COBRAProtein670 [lcl_NC_013198_1_prot_WP_015765089_1_2652]

33. L-ribulose-phosphate 4-epimerase, EC 5.1.3.4
   L-Ribulose 5-phosphate ⇌ D-Xylulose 5-phosphate  (cytosol)
   Genes: COBRAProtein578 [lcl_NC_013198_1_prot_WP_014571689_1_2650]

34. 6-phospho-beta-glucosidase
   H2O + 6pgg c → D-Glucose + D-Glucose 6-phosphate  (cytosol)
   Genes: COBRAProtein25 [lcl_NC_013198_1_prot_WP_005687414_1_166]

35. Deoxyribokinase, EC 2.7.1.15
   ATP + Deoxyribose → ADP + H+ + 2-Deoxy-D-ribose 5-phosphate  (cytosol)
   Genes: COBRAProtein229 [lcl_NC_013198_1_prot_WP_014569041_1_368] or COBRAProtein230 [lcl_NC_013198_1_prot_WP_014569888_1_2037]

36. Deoxyribose-phosphate aldolase, EC 4.1.2.4
   2-Deoxy-D-ribose 5-phosphate → Acetaldehyde + Glyceraldehyde 3-phosphate  (cytosol)
   Genes: COBRAProtein232 [lcl_NC_013198_1_prot_WP_005687648_1_317]

37. Phosphopentomutase 2 (deoxyribose), EC 5.4.2.7
   2-Deoxy-D-ribose 1-phosphate ⇌ 2-Deoxy-D-ribose 5-phosphate  (cytosol)
   Genes: COBRAProtein558 [lcl_NC_013198_1_prot_WP_005687644_1_318]

38. L-fucose isomerase, EC 5.3.1.3
   L-Fucose ⇌ L-fuculose  (cytosol)
   Genes: COBRAProtein92 [lcl_NC_013198_1_prot_WP_005717692_1_2613]

39. L-fuculokinase, EC 2.7.1.51
   ATP + L-fuculose → ADP + H+ + L-Fuculose 1-phosphate  (cytosol)

40. Beta-fructofuranosidase, EC 3.2.1.26
   H2O + Sucrose 6-phosphate → D-Glucose 6-phosphate + D-Fructose  (cytosol)
   Genes: COBRAProtein259 [lcl_NC_013198_1_prot_WP_014569908_1_2058]

41. Fructose-1-phosphate kinase, EC 2.7.1.56
   ATP + D-Fructose 1-phosphate → ADP + H+ + D-Fructose 1,6-bisphosphate  (cytosol)
   Genes: COBRAProtein266 [lcl_NC_013198_1_prot_WP_014569620_1_1320]

42. L-galactonate oxidoreductase, EC 1.1.1.
   NAD+ + L-Galactonate → H+ + NADH + D-Tagaturonate  (cytosol)

43. Glucuronate isomerase (D-galacturonate), EC 5.3.1.12
   D-Galacturonate ⇌ D-Tagaturonate  (cytosol)
   Genes: COBRAProtein370 [lcl_NC_013198_1_prot_57]

44. Galactonate dehydratase, EC 4.2.1.6
   D-Galactonate → H2O + 2-Dehydro-3-deoxy-D-galactonate  (cytosol)
   Genes: COBRAProtein205 [lcl_NC_013198_1_prot_WP_005686535_1_2596] or COBRAProtein295 [lcl_NC_013198_1_prot_WP_014570156_1_2592]

45. 2-dehydro-3-deoxygalactonokinase, EC 2.7.1.58
   ATP + 2-Dehydro-3-deoxy-D-galactonate → ADP + H+ + 2-Dehydro-3-deoxy-D-galactonate 6-phosphate  (cytosol)

46. Aldose-1-epimerase, EC 5.1.3.3
   Beta D-Galactose → D-Galactose  (periplasm)
   Genes: COBRAProtein140 [lcl_NC_013198_1_prot_WP_005685242_1_2496]

47. A-galactosidase (melibiose), EC 3.2.1.22
   H2O + Melibiose → D-Glucose + D-Galactose  (cytosol)
   Genes: COBRAProtein297 [lcl_NC_013198_1_prot_WP_014569408_1_958] or COBRAProtein298 [lcl_NC_013198_1_prot_WP_014569881_1_2030] or COBRAProtein299 [lcl_NC_013198_1_prot_WP_014570182_1_2690]

48. Galactokinase, EC 2.7.1.6
   ATP + D-Galactose ⇌ ADP + H+ + Alpha-D-Galactose 1-phosphate  (cytosol)
   Genes: COBRAProtein296 [lcl_NC_013198_1_prot_WP_014569238_1_636]

49. UDPglucose--hexose-1-phosphate uridylyltransferase, EC 2.7.7.12
   UDPglucose + Alpha-D-Galactose 1-phosphate ⇌ UDPgalactose + D-Glucose 1-phosphate  (cytosol)

50. UDPglucose 4-epimerase, EC 5.1.3.2
   UDPglucose ⇌ UDPgalactose  (cytosol)
   Genes: COBRAProtein661 [lcl_NC_013198_1_prot_WP_005684143_1_637] or COBRAProtein61 [lcl_NC_013198_1_prot_WP_005687208_1_1960]

51. Galactitol-1-phosphate dehydrogenase, EC 1.1.1.251, 1.1.1.
   NAD+ + Galactitol 1-phosphate ⇌ H+ + NADH + D-Tagatose 6-phosphate  (cytosol)
   Genes: COBRAProtein131 [lcl_NC_013198_1_prot_WP_005687935_1_2671]

52. Phosphofructokinase, EC 2.7.1.56
   ATP + D-Tagatose 6-phosphate → ADP + H+ + D-Tagatose 1,6-biphosphate  (cytosol)
   Genes: COBRAProtein521 [lcl_NC_013198_1_prot_WP_005686462_1_1334] or COBRAProtein522 [lcl_NC_013198_1_prot_WP_005714906_1_407] or COBRAProtein523 [lcl_NC_013198_1_prot_WP_014569246_1_647]

53. Glucuronate isomerase (D-glucuronate), EC 5.3.1.12
   D-Glucuronate ⇌ D-Fructuronate  (cytosol)
   Genes: COBRAProtein370 [lcl_NC_013198_1_prot_57]

54. Mannonate oxidoreductase, EC 1.1.1.57
   NAD+ + D-Mannonate ⇌ H+ + NADH + D-Fructuronate  (cytosol)
   Genes: COBRAProtein430 [lcl_NC_013198_1_prot_WP_014568906_1_59]

55. 3-hydroxyadipyl-CoA dehydrogenase (NAD+), EC 1.1.1.35
   NAD+ + (3S)-3-Hydroxyadipyl-CoA ⇌ H+ + NADH + 3-Oxoadipyl-CoA  (cytosol)

56. Hydroxypyruvate reductase (NADH), EC 1.1.1.81
   H+ + NADH + Hydroxypyruvate → NAD+ + (R)-Glycerate  (cytosol)
   Genes: COBRAProtein383 [lcl_NC_013198_1_prot_WP_014568980_1_228]

57. Ketoinositol reductase
   NADP+ + Myo-Inositol ⇌ H+ + NADPH + 2-Inosose  (cytosol)
   Genes: COBRAProtein164 [lcl_NC_013198_1_prot_WP_005685771_1_999] or COBRAProtein403 [lcl_NC_013198_1_prot_WP_005690025_1_272]

58. B-galactosidase, EC 3.2.1.23
   H2O + Lactose → D-Glucose + D-Galactose  (cytosol)
   Genes: COBRAProtein418 [lcl_NC_013198_1_prot_WP_014569105_1_460]

59. 2-O-alpha-mannosyl-6-phosphate-D-glycerate hydrolase, EC 3.2.1.170
   H2O + 2(alpha-D-Mannosyl-6-phosphate)-D-glycerate → D-Mannose 6-phosphate + (R)-Glycerate  (cytosol)
   Genes: COBRAProtein432 [lcl_NC_013198_1_prot_WP_014568933_1_93]

60. Mannose 6-phosphate phosphatase
   H2O + D-Mannose 6-phosphate → Phosphate + D-Mannose  (cytosol)
   Genes: COBRAProtein388 [lcl_NC_013198_1_prot_WP_005714507_1_787] or COBRAProtein241 [lcl_NC_013198_1_prot_WP_014568892_1_38] or COBRAProtein242 [lcl_NC_013198_1_prot_WP_014570239_1_2838]

61. Hexokinase (D-mannose:ATP), EC 2.7.1.7
   ATP + D-Mannose → ADP + H+ + D-Mannose 6-phosphate  (cytosol)

62. Phosphomannomutase, EC 5.4.2.8
   D-Mannose 1-phosphate ⇌ D-Mannose 6-phosphate  (cytosol)
   Genes: COBRAProtein545 [lcl_NC_013198_1_prot_WP_014569367_1_879]

63. Maltodextrin glucosidase (maltoheptaose), EC 3.2.1.20
   H2O + Maltoheptaose → D-Glucose + Maltohexaose  (cytosol)
   Genes: COBRAProtein458 [lcl_NC_013198_1_prot_WP_005692830_1_1976] or COBRAProtein427 [lcl_NC_013198_1_prot_WP_014570165_1_2623] or COBRAProtein299 [lcl_NC_013198_1_prot_WP_014570182_1_2690]

64. Maltodextrin glucosidase (maltohexaose), EC 3.2.1.20
   H2O + Maltohexaose → D-Glucose + Maltopentaose  (cytosol)
   Genes: COBRAProtein458 [lcl_NC_013198_1_prot_WP_005692830_1_1976] or COBRAProtein427 [lcl_NC_013198_1_prot_WP_014570165_1_2623] or COBRAProtein299 [lcl_NC_013198_1_prot_WP_014570182_1_2690]

65. Maltodextrin glucosidase (maltopentaose), EC 3.2.1.74
   H2O + Maltopentaose → D-Glucose + Maltotetraose  (cytosol)
   Genes: COBRAProtein458 [lcl_NC_013198_1_prot_WP_005692830_1_1976] or COBRAProtein427 [lcl_NC_013198_1_prot_WP_014570165_1_2623] or COBRAProtein299 [lcl_NC_013198_1_prot_WP_014570182_1_2690]

66. Maltodextrin glucosidase (maltotetraose)
   H2O + Maltotetraose → D-Glucose + Maltotriose  (cytosol)
   Genes: COBRAProtein458 [lcl_NC_013198_1_prot_WP_005692830_1_1976] or COBRAProtein427 [lcl_NC_013198_1_prot_WP_014570165_1_2623] or COBRAProtein299 [lcl_NC_013198_1_prot_WP_014570182_1_2690] or COBRAProtein459 [lcl_NC_013198_1_prot_WP_015764892_1_901]

67. Maltodextrin glucosidase (maltotriose), EC 3.2.1.20
   H2O + Maltotriose → D-Glucose + Maltose  (cytosol)
   Genes: COBRAProtein458 [lcl_NC_013198_1_prot_WP_005692830_1_1976] or COBRAProtein427 [lcl_NC_013198_1_prot_WP_014570165_1_2623] or COBRAProtein299 [lcl_NC_013198_1_prot_WP_014570182_1_2690] or COBRAProtein459 [lcl_NC_013198_1_prot_WP_015764892_1_901]

68. Maltose trehalose isomerase, EC 5.4.99.16
   Trehalose ⇌ Maltose  (cytosol)

69. D-mannonate hydrolyase, EC 4.2.1.8
   D-Mannonate → H2O + 2-Dehydro-3-deoxy-D-gluconate  (cytosol)
   Genes: COBRAProtein468 [lcl_NC_013198_1_prot_WP_005710812_1_58]

70. 2-dehydro-3-deoxygluconokinase, EC 2.7.1.45
   ATP + 2-Dehydro-3-deoxy-D-gluconate → ADP + H+ + 2-Dehydro-3-deoxy-D-gluconate 6-phosphate  (cytosol)
   Genes: COBRAProtein1 [lcl_NC_013198_1_prot_WP_014568903_1_56] or COBRAProtein204 [lcl_NC_013198_1_prot_WP_014568909_1_62]

71. 2-Oxobutanoate formate lyase, EC 2.3.1.54
   CoA + 2-Oxobutanoate → Formate + Propanoyl-CoA  (cytosol)
   Genes: COBRAProtein504 [lcl_NC_013198_1_prot_WP_005687526_1_1382] or COBRAProtein505 [lcl_NC_013198_1_prot_WP_005687528_1_1381] or (COBRAProtein504 [lcl_NC_013198_1_prot_WP_005687526_1_1382] and COBRAProtein505 [lcl_NC_013198_1_prot_WP_005687528_1_1381])

72. Phosphate acetyltransferase, EC 2.3.1.8
   Phosphate + Propanoyl-CoA → CoA + Propanoyl phosphate  (cytosol)
   Genes: COBRAProtein515 [lcl_NC_013198_1_prot_WP_005684559_1_916]

73. Propionate kinase, EC 2.7.2.15
   ADP + Propanoyl phosphate ⇌ ATP + Propionate (n-C3:0)  (cytosol)
   Genes: COBRAProtein37 [lcl_NC_013198_1_prot_WP_005688033_1_195] or COBRAProtein38 [lcl_NC_013198_1_prot_WP_005692564_1_2129]

74. Acetate-CoA ligase (ADP-forming), EC 6.2.1.13
   ATP + CoA + Propionate (n-C3:0) → ADP + Phosphate + Propanoyl-CoA  (cytosol)

75. Phosphoglycolate phosphatase, EC 3.1.3.18
   H2O + 2-Phosphoglycolate → Phosphate + Glycolate  (cytosol)
   Genes: COBRAProtein528 [lcl_NC_013198_1_prot_WP_014569248_1_652] or COBRAProtein529 [lcl_NC_013198_1_prot_WP_014569298_1_723]

76. Glycolate oxidase
   Ubiquinone-8 + Glycolate → Glyoxylate + Ubiquinol-8  (cytosol)
   Genes: COBRAProtein346 [lcl_NC_013198_1_prot_2270]

77. Glycolate oxidase
   Menaquinone 8 + Glycolate → Glyoxylate + Menaquinol 8  (cytosol)
   Genes: COBRAProtein346 [lcl_NC_013198_1_prot_2270]

78. Glycolate oxidase
   2-Demethylmenaquinone 8 + Glycolate → Glyoxylate + 2-Demethylmenaquinol 8  (cytosol)
   Genes: COBRAProtein346 [lcl_NC_013198_1_prot_2270]

79. Phosphopentomutase, EC 5.4.2, 5.4.2.2, 5.4.2.7
   Alpha-D-Ribose 1-phosphate ⇌ Alpha-D-Ribose 5-phosphate  (cytosol)
   Genes: COBRAProtein558 [lcl_NC_013198_1_prot_WP_005687644_1_318] or COBRAProtein559 [lcl_NC_013198_1_prot_WP_014569078_1_420]

80. Ribose 5-phosphate phosphatase
   H2O + Alpha-D-Ribose 5-phosphate → Phosphate + D-Ribose  (cytosol)
   Genes: COBRAProtein241 [lcl_NC_013198_1_prot_WP_014568892_1_38] or COBRAProtein242 [lcl_NC_013198_1_prot_WP_014570239_1_2838]

81. Ribokinase, EC 2.7.1.15
   ATP + D-Ribose → ADP + H+ + Alpha-D-Ribose 5-phosphate  (cytosol)
   Genes: COBRAProtein229 [lcl_NC_013198_1_prot_WP_014569041_1_368] or COBRAProtein230 [lcl_NC_013198_1_prot_WP_014569888_1_2037]

82. L-rhamnose isomerase, EC 5.3.1.14
   L-Rhamnose ⇌ L-Rhamnulose  (cytosol)
   Genes: COBRAProtein584 [lcl_NC_013198_1_prot_WP_005690867_1_2615]

83. Rhamnulokinase, EC 2.7.1.5
   ATP + L-Rhamnulose → ADP + H+ + L-Rhamnulose 1-phosphate  (cytosol)
   Genes: COBRAProtein585 [lcl_NC_013198_1_prot_WP_005686566_1_2612] or COBRAProtein586 [lcl_NC_013198_1_prot_WP_005686577_1_2617]

84. Sucrose hydrolyzing enzyme, EC 3.2.1.48
   H2O + Sucrose → D-Glucose + D-Fructose  (cytosol)
   Genes: COBRAProtein259 [lcl_NC_013198_1_prot_WP_014569908_1_2058] or COBRAProtein427 [lcl_NC_013198_1_prot_WP_014570165_1_2623]

85. Trehalose-6-phosphate hydrolase, EC 3.2.1.93
   H2O + Alpha,alpha'-Trehalose 6-phosphate → D-Glucose + D-Glucose 6-phosphate  (cytosol)
   Genes: COBRAProtein647 [lcl_NC_013198_1_prot_WP_014569198_1_586] or COBRAProtein648 [lcl_NC_013198_1_prot_WP_014569906_1_2056] or COBRAProtein427 [lcl_NC_013198_1_prot_WP_014570165_1_2623]

86. 3-methyl-2-oxobutanoate dehydrogenase (ferredoxin)
   CoA + 3-Methyl-2-oxobutanoate + Ferredoxin (oxidized form 4:2) ⇌ H+ + CO2 + Ferredoxin (reduced form 4:2) + Isobutyryl-CoA  (cytosol)

87. Xylose isomerase, EC 5.3.1.5
   D-Xylose ⇌ D-Xylulose  (cytosol)

88. Xylulokinase, EC 2.7.1.17
   ATP + D-Xylulose → ADP + H+ + D-Xylulose 5-phosphate  (cytosol)
   Genes: COBRAProtein674 [lcl_NC_013198_1_prot_WP_005687934_1_2670] or COBRAProtein675 [lcl_NC_013198_1_prot_WP_005688037_1_197] or COBRAProtein676 [lcl_NC_013198_1_prot_WP_014570180_1_2680]